One subsystem of FNEB7-bin-3 (celawson87/reverseEcology), a genome-scale metabolic model of an organism or community that the file does not name: 12 reactions and 14 genes.
The model file names no subsystems; reactions are grouped by the subsystem or pathway that their identifiers have in BiGG, VMH, KEGG or MetaCyc, so a group may be only a fragment of its pathway.

- 2-Oxoglutarate + L-histidinol-phosphate <-> L-Glutamate + imidazole acetol-phosphate in the cytosol. 5-Amino-2-oxopentanoate:2-oxoglutarate aminotransferase (EC 2.6.1.9), encoded by FNEB7-bin-3_CDS_4130.
- L-Glutamate + Formamide -> H2O + N-Formimino-L-glutamate in the cytosol. N-Formimino-L-glutamate formiminohydrolase (EC 3.5.3.8), encoded by FNEB7-bin-3_CDS_7417.
- L-Glutamate + 5-Formiminotetrahydrofolate <-> Tetrahydrofolate + N-Formimino-L-glutamate in the cytosol. 5-Formiminotetrahydrofolate:L-glutamate N-formiminotransferase (EC 2.1.2.5), encoded by FNEB7-bin-3_CDS_4790 or FNEB7-bin-3_CDS_5455.
- ATP + PRPP -> PPi + H+ + Phosphoribosyl-ATP in the cytosol. 1 5 phospho D ribosyl ATP diphosphate phospho alpha D ribosyl transferase (EC 2.4.2.17), encoded by FNEB7-bin-3_CDS_5665 or FNEB7-bin-3_CDS_7108.
- H2O + Phosphoribosyl-ATP -> PPi + 2 H+ + Phosphoribosyl-AMP in the cytosol. Phosphoribosyl-ATP pyrophosphohydrolase (EC 3.6.1.31), encoded by FNEB7-bin-3_CDS_6702 and (FNEB7-bin-3_CDS_6702 or FNEB7-bin-3_CDS_5342).
- H2O + Phosphoribosyl-AMP <-> phosphoribosylformiminoaicar-phosphate in the cytosol. 1-(5-phospho-D-ribosyl)-AMP 1,6-hydrolase (EC 3.5.4.19), encoded by (FNEB7-bin-3_CDS_6702 or FNEB7-bin-3_CDS_5342) and FNEB7-bin-3_CDS_6702.
- H+ + phosphoribosylformiminoaicar-phosphate <-> phosphoribulosylformimino-AICAR-phosphate in the cytosol. N 5 Phospho D ribosylformimino 5 amino 1 5 phospho D ribosyl 4 imidazolecarboxamide ketol isomerase (EC 5.3.1.16), encoded by FNEB7-bin-3_CDS_5872.
- L-Glutamine + phosphoribulosylformimino-AICAR-phosphate -> L-Glutamate + 2 H+ + D-erythro-imidazol-glycerol-phosphate + AICAR in the cytosol. Imidazole-glycerol-3-phosphate synthase (EC 2.4.2.-, 4.1.3.-, 4.3.2.10), encoded by FNEB7-bin-3_CDS_5871 and FNEB7-bin-3_CDS_4011.
- D-erythro-imidazol-glycerol-phosphate -> H2O + imidazole acetol-phosphate in the cytosol. D-erythro-1-(Imidazol-4-yl)glycerol 3-phosphate hydro-lyase (EC 4.2.1.19), encoded by FNEB7-bin-3_CDS_5870.
- NAD + L-Histidinol <-> NADH + H+ + L-Histidinal in the cytosol. L-Histidinol:NAD+ oxidoreductase (EC 1.1.1.23), encoded by FNEB7-bin-3_CDS_4109 or FNEB7-bin-3_CDS_4109.
- H2O + NAD + L-Histidinal -> NADH + 2 H+ + L-Histidine in the cytosol. L-Histidinal:NAD+ oxidoreductase (EC 1.1.1.23), encoded by FNEB7-bin-3_CDS_4109 or FNEB7-bin-3_CDS_4109.
- H2O + NAD + Imidazole acetaldehyde -> NADH + 2 H+ + 4-Imidazoleacetate in the cytosol. Imidazole acetaldehyde:NAD+ oxidoreductase (EC 1.2.1.3), encoded by FNEB7-bin-3_CDS_6074.

Genes: FNEB7-bin-3_CDS_4130, FNEB7-bin-3_CDS_5665, FNEB7-bin-3_CDS_7108, FNEB7-bin-3_CDS_4109, FNEB7-bin-3_CDS_6702, FNEB7-bin-3_CDS_5342, FNEB7-bin-3_CDS_5872, FNEB7-bin-3_CDS_5871, FNEB7-bin-3_CDS_4011, FNEB7-bin-3_CDS_6074, FNEB7-bin-3_CDS_7417, FNEB7-bin-3_CDS_5870, FNEB7-bin-3_CDS_4790, FNEB7-bin-3_CDS_5455

Subsystem: Histidine metabolism